Glycine, serine and threonine metabolism in Campylobacter jejuni subsp. jejuni NCTC 11168 = ATCC 700819
Subsystem of 192222.6 (emmamglass/ProbioticsAndWomensHealth), a genome-scale metabolic model of Campylobacter jejuni subsp. jejuni NCTC 11168 = ATCC 700819. It holds 16 reactions and 19 genes.
The model file names no subsystems; reactions are grouped by the subsystem or pathway that their identifiers have in BiGG, VMH, KEGG or MetaCyc, so a group may be only a fragment of its pathway.
The model names genes by KEGG entries, such as lst:LSS_19383. These are probably homologs, not this organism's own genes.

1. Phosphoglycerate Dehydrogenase (rxn31801_c), EC 1.1.1.95
   NAD + 3-Phosphoglycerate ⇌ 3-Phosphonooxypyruvate + NADH + H+  (cytosol)
   Genes: lst:LSS_19383 or cje:Cj0891c

2. 3Php Transaminase (rxn20630_c), EC 2.6.1.52
   phosphoserine + 2-Oxoglutarate ⇌ L-Glutamate + 3-Phosphonooxypyruvate  (cytosol)
   Genes: cje:Cj0326

3. D-Glycerate Dehydrogenase (rxn27943_c), EC 1.1.1.26, 1.1.1.29, 1.1.1.81
   Glycerate + NAD ⇌ Hydroxypyruvate + NADH + H+  (cytosol)
   Genes: cje:Cj0373

4. Creatine amidinohydrolase (rxn01142_c), EC 3.5.3.3
   Creatine + H2O → Urea + Sarcosine  (cytosol)
   Genes: tpro:Ga0080559_TMP2015

5. ATP:L-homoserine O-phosphotransferase (rxn38153_c), EC 2.7.1.39
   ATP + L-Homoserine → ADP + H+ + O-Phospho-L-homoserine  (cytosol)
   Genes: cje:Cj0134

6. O-Phospho-L-homoserine phospho-lyase (adding water) (rxn31088_c), EC 4.2.3.1, 4.2.99.2
   O-Phospho-L-homoserine + H2O → Phosphate + L-Threonine  (cytosol)
   Genes: cje:Cj0812

7. L-serine dehydratase (rxn30143_c), EC 4.3.1.19
   L-Threonine → NH3 + 2-Oxobutyrate  (cytosol)
   Genes: cha:CHAB381_1373 or cje:Cj0828c

8. Aspartate Kinase (rxn27724_c), EC 2.7.2.4
   ATP + L-Aspartate ⇌ ADP + 4-Phospho-L-aspartate  (cytosol)
   Genes: cje:Cj0582

9. Aspartate-Semialdehyde Dehydrogenase (rxn33374_c), EC 1.2.1.11
   4-Phospho-L-aspartate + NADPH + H+ ⇌ L-Aspartate4-semialdehyde + NADP + Phosphate  (cytosol)
   Genes: kci:CKCE_0405 or cje:Cj1023c

10. Homoserine Dehydrogenase (rxn27933_c), EC 1.1.1.3
   NAD + L-Homoserine ⇌ NADH + H+ + L-Aspartate4-semialdehyde  (cytosol)
   Genes: cje:Cj0149c

11. Homoserine Dehydrogenase (rxn27932_c), EC 1.1.1.3
   NADP + L-Homoserine ⇌ NADPH + H+ + L-Aspartate4-semialdehyde  (cytosol)
   Genes: cje:Cj0149c

12. L-O-Phosphoserine phosphohydrolase (rxn30983_c), EC 3.1.3.3
   H2O + phosphoserine → Phosphate + L-Serine  (cytosol)
   Genes: cje:Cj0282c

13. L-Serine Ammonia-Lyase (rxn32961_c), EC 4.2.1.13, 4.3.1.17, 4.3.1.19
   L-Serine → NH3 + Pyruvate  (cytosol)
   Genes: cha:CHAB381_1373 or cje:Cj1624c or cje:Cj0828c

14. Tryptophan Synthase (rxn33994_c), EC 4.2.1.20
   L-Serine + Indoleglycerol phosphate ⇌ H2O + L-Tryptophan + Glyceraldehyde3-phosphate  (cytosol)
   Genes: cje:Cj0349 or cje:Cj0348

15. Cdp-Diacylglycerol:L-Serine 3-Phosphatidyltransferase (rxn06044_c), EC 2.7.8.8
   L-Serine + CDP-diacylglycerol ⇌ ps_BS + CMP + H+  (cytosol)
   Genes: cje:Cj1114c

16. 5,10-Methylenetetrahydrofolate:glycine hydroxymethyltransferase (rxn38130_c), EC 2.1.2.1
   L-Serine + Tetrahydrofolate ⇌ H2O + Glycine + 5-10-Methylenetetrahydrofolate  (cytosol)
   Genes: cje:Cj0402

Genes: lst:LSS_19383, cje:Cj0891c, kci:CKCE_0405, cje:Cj1023c, cje:Cj0373, cje:Cj0326, cha:CHAB381_1373, cje:Cj0828c, cje:Cj1624c, cje:Cj0349, cje:Cj0348, cje:Cj0812, cje:Cj1114c, tpro:Ga0080559_TMP2015, cje:Cj0134, cje:Cj0402, cje:Cj0582, cje:Cj0282c, cje:Cj0149c